L-phenylalanine biosynthesis I in an organism or community that the file does not name
Subsystem of UTI89 (PaulineGHG/aucomana), a genome-scale metabolic model of an organism or community that the file does not name. It holds 3 reactions and 8 genes.

1. bifunctional chorismate mutase/prephenate dehydratase
   chorismate <=> prephenate  (cytosol)
   Genes: (UTI89_C2932) or (UTI89_C2933)

2. bifunctional chorismate mutase/prephenate dehydratase
   H+ + prephenate <=> 3-phenyl-2-oxopropanoate + H2O + CO2  (cytosol)
   Genes: (UTI89_C2933) or (UTI89_C2932)

3. aromatic-amino-acid aminotransferase
   L-phenylalanine + 2-oxoglutarate <=> 3-phenyl-2-oxopropanoate + L-glutamate  (cytosol)
   Genes: (UTI89_C1000) or (UTI89_C4629) or (UTI89_C0976) or (UTI89_C2711) or (UTI89_C2572) or (UTI89_C1658)